Pathway: Fatty acid metabolism - Gorilla gorilla gorilla (western lowland gorilla) (part 2 of 2)
KEGG pathway ggo01212
Organism: Gorilla gorilla gorilla (western lowland gorilla) (Eukaryotes > Animals > Mammals > Primates)
Projected from a reference pathway through KEGG orthologs, so not all of it need apply to this organism.

beta-Oxidation (module M00087, complete in this genome):
(25) Butanoyl-CoA <=> Crotonoyl-CoA. Butanoyl-CoA + FAD <=> FADH2 + Crotonoyl-CoA (R01175, EC 1.3.3.6, 1.3.8.1, 1.3.8.7). Catalysed by acyl-CoA oxidase: ACOX1, ACOX3; butyryl-CoA dehydrogenase: ACADS; acyl-CoA dehydrogenase: ACADM; short-chain 2-methylacyl-CoA dehydrogenase: ACADSB.
(26) Crotonoyl-CoA <=> (S)-3-Hydroxybutanoyl-CoA. (S)-3-Hydroxybutanoyl-CoA <=> Crotonoyl-CoA + H2O (R03026, EC 4.2.1.17). Catalysed by enoyl-CoA hydratase: ECHS1; enoyl-CoA hydratase / 3-hydroxyacyl-CoA dehydrogenase / 3,2-trans-enoyl-CoA isomerase: EHHADH; enoyl-CoA hydratase / long-chain 3-hydroxyacyl-CoA dehydrogenase: HADHA.
(27) (S)-3-Hydroxybutanoyl-CoA <=> Acetoacetyl-CoA. (S)-3-Hydroxybutanoyl-CoA + NAD+ <=> Acetoacetyl-CoA + NADH + H+ (R01975, EC 1.1.1.35). Catalysed by 3-hydroxyacyl-CoA dehydrogenase: HADH; enoyl-CoA hydratase / 3-hydroxyacyl-CoA dehydrogenase / 3,2-trans-enoyl-CoA isomerase: EHHADH.
(28) Acetoacetyl-CoA <=> Acetyl-CoA. 2 Acetyl-CoA <=> CoA + Acetoacetyl-CoA (R00238, EC 2.3.1.16, 2.3.1.9). Catalysed by acetyl-CoA C-acetyltransferase: ACAT2, ACAT1; acetyl-CoA acyltransferase 2: ACAA2; acetyl-CoA acyltransferase: HADHB; acetyl-CoA acyltransferase 1: ACAA1.

Fatty acid elongation in mitochondria (module M00085, complete in this genome):
(1) Acyl-CoA + Acetyl-CoA => 3-Oxoacyl-CoA. Acyl-CoA + Acetyl-CoA <=> CoA + 3-Oxoacyl-CoA (R00391, EC 2.3.1.16). Catalysed by acetyl-CoA acyltransferase 2: ACAA2; acetyl-CoA acyltransferase: HADHB.
(2) 3-Oxoacyl-CoA => (3S)-3-Hydroxyacyl-CoA. (3S)-3-Hydroxyacyl-CoA + NAD+ <=> 3-Oxoacyl-CoA + NADH + H+ (R01778, EC 1.1.1.211, 1.1.1.35). Catalysed by 3-hydroxyacyl-CoA dehydrogenase: HADH; enoyl-CoA hydratase / long-chain 3-hydroxyacyl-CoA dehydrogenase: HADHA.
(3) (3S)-3-Hydroxyacyl-CoA => trans-2,3-Dehydroacyl-CoA. (3S)-3-Hydroxyacyl-CoA <=> trans-2,3-Dehydroacyl-CoA + H2O (R02685, EC 4.2.1.17). Catalysed by enoyl-CoA hydratase: ECHS1; enoyl-CoA hydratase / long-chain 3-hydroxyacyl-CoA dehydrogenase: HADHA.
(4) trans-2,3-Dehydroacyl-CoA => Acyl-CoA. Acyl-CoA + NADP+ <=> trans-2,3-Dehydroacyl-CoA + NADPH + H+ (R07162, EC 1.3.1.38). Catalysed by mitochondrial enoyl-[acyl-carrier protein] reductase / trans-2-enoyl-CoA reductase: MECR.
(5) From the substrate of step 1: Butanoyl-CoA + Acetyl-CoA <=> 3-Oxohexanoyl-CoA. Reaction R01177 (ACAT2, ACAT1, ACAA2, HADHB, ACAA1), as in step 24 of module M00087.
(6) 3-Oxohexanoyl-CoA <=> (S)-Hydroxyhexanoyl-CoA. Reaction R04748 (HADH, EHHADH, HADHA), as in step 23 of module M00087.
(7) (S)-Hydroxyhexanoyl-CoA <=> trans-Hex-2-enoyl-CoA. Reaction R04749 (ECHS1, EHHADH, HADHA), as in step 22 of module M00087.
(8) trans-Hex-2-enoyl-CoA => Hexanoyl-CoA. trans-Hex-2-enoyl-CoA + NADPH + H+ <=> Hexanoyl-CoA + NADP+ (R06985, EC 1.3.1.38). Catalysed by mitochondrial enoyl-[acyl-carrier protein] reductase / trans-2-enoyl-CoA reductase: MECR.
(9) Hexanoyl-CoA + Acetyl-CoA <=> 3-Oxooctanoyl-CoA. Reaction R04747 (ACAA2, HADHB, ACAA1), as in step 20 of module M00087.
(10) 3-Oxooctanoyl-CoA <=> (S)-3-Hydroxyoctanoyl-CoA. Reaction R04745 (HADH, EHHADH, HADHA), as in step 19 of module M00087.
(11) (S)-3-Hydroxyoctanoyl-CoA <=> trans-Oct-2-enoyl-CoA. Reaction R04746 (ECHS1, EHHADH, HADHA), as in step 18 of module M00087.
(12) trans-Oct-2-enoyl-CoA => Octanoyl-CoA. Octanoyl-CoA + NADP+ <=> trans-Oct-2-enoyl-CoA + NADPH + H+ (R03776, EC 1.3.1.38). Catalysed by mitochondrial enoyl-[acyl-carrier protein] reductase / trans-2-enoyl-CoA reductase: MECR.
(13) Octanoyl-CoA + Acetyl-CoA <=> 3-Oxodecanoyl-CoA. Reaction R03778 (ACAA2, HADHB, ACAA1), as in step 16 of module M00087.
(14) 3-Oxodecanoyl-CoA <=> (S)-Hydroxydecanoyl-CoA. Reaction R04743 (HADH, EHHADH, HADHA), as in step 15 of module M00087.
(15) (S)-Hydroxydecanoyl-CoA <=> trans-Dec-2-enoyl-CoA. Reaction R04744 (ECHS1, EHHADH, HADHA), as in step 14 of module M00087.
(16) trans-Dec-2-enoyl-CoA => Decanoyl-CoA. Decanoyl-CoA + NADP+ <=> trans-Dec-2-enoyl-CoA + NADPH + H+ (R04753, EC 1.3.1.38). Catalysed by mitochondrial enoyl-[acyl-carrier protein] reductase / trans-2-enoyl-CoA reductase: MECR.
(17) Decanoyl-CoA + Acetyl-CoA <=> 3-Oxododecanoyl-CoA. Reaction R04742 (ACAA2, HADHB, ACAA1), as in step 12 of module M00087.
(18) 3-Oxododecanoyl-CoA <=> (S)-3-Hydroxydodecanoyl-CoA. Reaction R04741 (HADH, EHHADH, HADHA), as in step 11 of module M00087.
(19) (S)-3-Hydroxydodecanoyl-CoA <=> 2-trans-Dodecenoyl-CoA. Reaction R04170 (ECHS1, EHHADH, HADHA), as in step 10 of module M00087.
(20) 2-trans-Dodecenoyl-CoA => Lauroyl-CoA. Lauroyl-CoA + NADP+ <=> 2-trans-Dodecenoyl-CoA + NADPH + H+ (R03856, EC 1.3.1.38). Catalysed by mitochondrial enoyl-[acyl-carrier protein] reductase / trans-2-enoyl-CoA reductase: MECR.
(21) Lauroyl-CoA + Acetyl-CoA <=> 3-Oxotetradecanoyl-CoA. Reaction R03858 (ACAA2, HADHB, ACAA1), as in step 8 of module M00087.
(22) 3-Oxotetradecanoyl-CoA <=> (S)-3-Hydroxytetradecanoyl-CoA. Reaction R04739 (HADH, EHHADH, HADHA), as in step 7 of module M00087.
(23) (S)-3-Hydroxytetradecanoyl-CoA <=> trans-Tetradec-2-enoyl-CoA. Reaction R04740 (ECHS1, EHHADH, HADHA), as in step 6 of module M00087.
(24) trans-Tetradec-2-enoyl-CoA => Tetradecanoyl-CoA. Tetradecanoyl-CoA + NADP+ <=> trans-Tetradec-2-enoyl-CoA + NADPH + H+ (R03989, EC 1.3.1.38). Catalysed by mitochondrial enoyl-[acyl-carrier protein] reductase / trans-2-enoyl-CoA reductase: MECR.
(25) Tetradecanoyl-CoA + Acetyl-CoA <=> 3-Oxopalmitoyl-CoA. Reaction R03991 (ACAA2, HADHB, ACAA1), as in step 4 of module M00087.
(26) 3-Oxopalmitoyl-CoA <=> (S)-3-Hydroxyhexadecanoyl-CoA. Reaction R04737 (HADH, EHHADH, HADHA), as in step 3 of module M00087.
(27) (S)-3-Hydroxyhexadecanoyl-CoA <=> trans-Hexadec-2-enoyl-CoA. Reaction R04738 (ECHS1, EHHADH, HADHA), as in step 2 of module M00087.
(28) trans-Hexadec-2-enoyl-CoA => Palmitoyl-CoA. Palmitoyl-CoA + NADP+ <=> trans-Hexadec-2-enoyl-CoA + NADPH + H+ (R01278, EC 1.3.1.38). Catalysed by mitochondrial enoyl-[acyl-carrier protein] reductase / trans-2-enoyl-CoA reductase: MECR.

beta-Oxidation, peroxisome, VLCFA (module M00861, complete in this genome):
(1) (6Z,9Z,12Z,15Z,18Z,21Z)-Tetracosahexaenoyl-CoA => (2E,6Z,9Z,12Z,15Z,18Z,21Z)-Tetracosaheptaenoyl-CoA. (6Z,9Z,12Z,15Z,18Z,21Z)-Tetracosahexaenoyl-CoA + Oxygen <=> (2E,6Z,9Z,12Z,15Z,18Z,21Z)-Tetracosaheptaenoyl-CoA + Hydrogen peroxide (R07934, EC 1.3.3.6). Catalysed by acyl-CoA oxidase: ACOX1, ACOX3.
(2) (2E,6Z,9Z,12Z,15Z,18Z,21Z)-Tetracosaheptaenoyl-CoA => (3R,6Z,9Z,12Z,15Z,18Z,21Z)-3-Hydroxytetracosahexaenoyl-CoA. (3R,6Z,9Z,12Z,15Z,18Z,21Z)-3-Hydroxytetracosahexaenoyl-CoA <=> (2E,6Z,9Z,12Z,15Z,18Z,21Z)-Tetracosaheptaenoyl-CoA + H2O (R07935, EC 4.2.1.119). Catalysed by (3R)-3-hydroxyacyl-CoA dehydrogenase / 3a,7a,12a-trihydroxy-5b-cholest-24-enoyl-CoA hydratase / enoyl-CoA hydratase 2: HSD17B4 (101129538).
(3) (3R,6Z,9Z,12Z,15Z,18Z,21Z)-3-Hydroxytetracosahexaenoyl-CoA => (6Z,9Z,12Z,15Z,18Z,21Z)-3-Oxotetracosahexaenoyl-CoA. (3R,6Z,9Z,12Z,15Z,18Z,21Z)-3-Hydroxytetracosahexaenoyl-CoA + NAD+ <=> (6Z,9Z,12Z,15Z,18Z,21Z)-3-Oxotetracosahexaenoyl-CoA + NADH + H+ (R07936, EC 1.1.1.-). Catalysed by (3R)-3-hydroxyacyl-CoA dehydrogenase / 3a,7a,12a-trihydroxy-5b-cholest-24-enoyl-CoA hydratase / enoyl-CoA hydratase 2: HSD17B4.
(4) (6Z,9Z,12Z,15Z,18Z,21Z)-3-Oxotetracosahexaenoyl-CoA => (4Z,7Z,10Z,13Z,16Z,19Z)-Docosahexaenoyl-CoA. (4Z,7Z,10Z,13Z,16Z,19Z)-Docosahexaenoyl-CoA + Acetyl-CoA <=> CoA + (6Z,9Z,12Z,15Z,18Z,21Z)-3-Oxotetracosahexaenoyl-CoA (R07937, EC 2.3.1.16, 2.3.1.176). Catalysed by acetyl-CoA acyltransferase 1: ACAA1; sterol carrier protein 2: SCP2 (101143883).
(5) New starting compound: (6Z,9Z,12Z,15Z,18Z)-Tetracosapentaenoyl-CoA => (2E,6Z,9Z,12Z,15Z,18Z)-Tetracosahexaenoyl-CoA. (6Z,9Z,12Z,15Z,18Z)-Tetracosapentaenoyl-CoA + Oxygen <=> (2E,6Z,9Z,12Z,15Z,18Z)-Tetracosahexaenoyl-CoA + Hydrogen peroxide (R07950, EC 1.3.3.6). Catalysed by acyl-CoA oxidase: ACOX1, ACOX3.
(6) (2E,6Z,9Z,12Z,15Z,18Z)-Tetracosahexaenoyl-CoA => (3R,6Z,9Z,12Z,15Z,18Z)-3-Hydroxytetracosapentaenoyl-CoA. (3R,6Z,9Z,12Z,15Z,18Z)-3-Hydroxytetracosapentaenoyl-CoA <=> (2E,6Z,9Z,12Z,15Z,18Z)-Tetracosahexaenoyl-CoA + H2O (R07951, EC 4.2.1.119). Catalysed by (3R)-3-hydroxyacyl-CoA dehydrogenase / 3a,7a,12a-trihydroxy-5b-cholest-24-enoyl-CoA hydratase / enoyl-CoA hydratase 2: HSD17B4.
(7) (3R,6Z,9Z,12Z,15Z,18Z)-3-Hydroxytetracosapentaenoyl-CoA => (6Z,9Z,12Z,15Z,18Z)-3-Oxotetracosapentaenoyl-CoA. (3R,6Z,9Z,12Z,15Z,18Z)-3-Hydroxytetracosapentaenoyl-CoA + NAD+ <=> (6Z,9Z,12Z,15Z,18Z)-3-Oxotetracosapentaenoyl-CoA + NADH + H+ (R07952, EC 1.1.1.-). Catalysed by (3R)-3-hydroxyacyl-CoA dehydrogenase / 3a,7a,12a-trihydroxy-5b-cholest-24-enoyl-CoA hydratase / enoyl-CoA hydratase 2: HSD17B4.
(8) (6Z,9Z,12Z,15Z,18Z)-3-Oxotetracosapentaenoyl-CoA => (4Z,7Z,10Z,13Z,16Z)-Docosapentaenoyl-CoA. (4Z,7Z,10Z,13Z,16Z)-Docosapentaenoyl-CoA + Acetyl-CoA <=> CoA + (6Z,9Z,12Z,15Z,18Z)-3-Oxotetracosapentaenoyl-CoA (R07953, EC 2.3.1.16, 2.3.1.176). Catalysed by acetyl-CoA acyltransferase 1: ACAA1; sterol carrier protein 2: SCP2.

Fatty acid biosynthesis, initiation (module M00082, complete in this genome):
(1) Acetyl-CoA => Malonyl-CoA. ATP + Acetyl-CoA + HCO3- <=> ADP + Orthophosphate + Malonyl-CoA (R00742, EC 6.4.1.2). Catalysed by acetyl-CoA carboxylase / biotin carboxylase 1: ACACA (101137945).
(2) Malonyl-CoA => Malonyl-[acyl-carrier protein]. Malonyl-CoA + Acyl-carrier protein <=> CoA + Malonyl-[acyl-carrier protein] (R01626, EC 2.3.1.39, 2.3.1.85). Catalysed by [acyl-carrier-protein] S-malonyltransferase: MCAT (129529539); fatty acid synthase, animal type: FASN.
(3) From the substrate of step 1: Acetyl-CoA => Acetyl-[acyl-carrier protein]. Acetyl-CoA + Acyl-carrier protein <=> CoA + Acetyl-[acyl-carrier protein] (R01624, EC 2.3.1.85). Catalysed by fatty acid synthase, animal type: FASN.
(4) Acetyl-[acyl-carrier protein] + Malonyl-[acyl-carrier protein] => Acetoacetyl-[acp]. Reaction R04355 (FASN, OXSM), as in step 1 of module M00083.

Further reactions:
* Hexadecanoic acid => Palmitoyl-CoA. ATP + Hexadecanoic acid + CoA <=> AMP + Palmitoyl-CoA + Diphosphate (R01280, EC 6.2.1.3). Catalysed by long-chain-fatty-acid---CoA ligase: ACSL3 (101124906), ACSL1 (101128326), ACSL6 (101130747), ACSL4 (101136532), ACSL5 (101140072); long-chain-fatty-acid---CoA ligase: ACSBG2 (101130505), ACSBG1 (101134674).
* Hexadecanoyl-[acp] => Hexadecanoic acid. Hexadecanoyl-[acp] + H2O <=> Acyl-carrier protein + Hexadecanoic acid (R01706, EC 2.3.1.85). Catalysed by fatty acid synthase, animal type: FASN.
* Hexadecanoyl-[acp] => 3-Oxostearoyl-[acp]. Hexadecanoyl-[acp] + Malonyl-[acyl-carrier protein] <=> 3-Oxostearoyl-[acp] + Acyl-carrier protein + CO2 (R07762, EC 2.3.1.179, 2.3.1.199). Catalysed by 3-oxoacyl-[acyl-carrier-protein] synthase II: OXSM; elongation of very long chain fatty acids protein 6: ELOVL6 (101151646).
* Palmitoyl-CoA => Hexadecanoic acid. Palmitoyl-CoA + H2O <=> CoA + Hexadecanoic acid (R01274, EC 3.1.2.22). Catalysed by palmitoyl-protein thioesterase: PPT1 (101154001), PPT2 (129534141).
* Palmitoyl-CoA => 3-Oxostearoyl-CoA. Malonyl-CoA + Palmitoyl-CoA <=> 3-Oxostearoyl-CoA + CoA + CO2 (R07758, EC 2.3.1.199). Catalysed by elongation of very long chain fatty acids protein 6: ELOVL6.
* 3-Oxostearoyl-CoA => 3-Hydroxyoctadecanoyl-CoA. 3-Oxostearoyl-CoA + NADPH + H+ <=> 3-Hydroxyoctadecanoyl-CoA + NADP+ (R07759, EC 1.1.1.330). Catalysed by 17beta-estradiol 17-dehydrogenase / very-long-chain 3-oxoacyl-CoA reductase: HSD17B12 (101126579).
* 3-Hydroxyoctadecanoyl-CoA => (2E)-Octadecenoyl-CoA. 3-Hydroxyoctadecanoyl-CoA <=> (2E)-Octadecenoyl-CoA + H2O (R07760, EC 4.2.1.134). Catalysed by very-long-chain (3R)-3-hydroxyacyl-CoA dehydratase: HACD3 (101127709), HACD4 (101136535), HACD2 (101151156), HACD1 (109028458).
* (2E)-Octadecenoyl-CoA => Stearoyl-CoA. (2E)-Octadecenoyl-CoA + NADPH + H+ <=> Stearoyl-CoA + NADP+ (R07761, EC 1.3.1.93). Catalysed by very-long-chain enoyl-CoA reductase: TECR (109025468).
* Links Stearoyl-CoA and Oleoyl-CoA. Stearoyl-CoA + 2 Ferrocytochrome b5 + Oxygen + 2 H+ <=> Oleoyl-CoA + 2 Ferricytochrome b5 + 2 H2O (R02222, EC 1.14.19.1). Catalysed by stearoyl-CoA desaturase (Delta-9 desaturase): SCD (101138141), SCD5 (101145053).
* Linoleoyl-CoA => gamma-Linolenoyl-CoA. Linoleoyl-CoA + 2 Ferrocytochrome b5 + Oxygen + 2 H+ <=> gamma-Linolenoyl-CoA + 2 Ferricytochrome b5 + 2 H2O (R03814, EC 1.14.19.3). Catalysed by acyl-CoA 6-desaturase (Delta-6 desaturase): FADS2 (109024898).
* (9Z,12Z,15Z)-Octadecatrienoyl-CoA => (6Z,9Z,12Z,15Z)-Octadecatetraenoyl-CoA. (9Z,12Z,15Z)-Octadecatrienoyl-CoA + 2 Ferrocytochrome b5 + Oxygen + 2 H+ <=> (6Z,9Z,12Z,15Z)-Octadecatetraenoyl-CoA + 2 Ferricytochrome b5 + 2 H2O (R07933, EC 1.14.19.3). Catalysed by acyl-CoA 6-desaturase (Delta-6 desaturase): FADS2.
* Oleoyl-CoA => (6Z,9Z)-Octadecadienoyl-CoA. Oleoyl-CoA + 2 Ferrocytochrome b5 + Oxygen + 2 H+ <=> (6Z,9Z)-Octadecadienoyl-CoA + 2 Ferricytochrome b5 + 2 H2O (R12167, EC 1.14.19.3). Catalysed by acyl-CoA 6-desaturase (Delta-6 desaturase): FADS2.
* L-Palmitoylcarnitine => Palmitoyl-CoA. Palmitoyl-CoA + L-Carnitine <=> CoA + L-Palmitoylcarnitine (R01923, EC 2.3.1.21). Catalysed by carnitine O-palmitoyltransferase 1, liver isoform: CPT1A (101128037); carnitine O-palmitoyltransferase 2: CPT2 (101147523); carnitine O-palmitoyltransferase 1, muscle isoform: CPT1B (101141306); carnitine O-palmitoyltransferase 1, brain isoform: CPT1C (101147238).
* (9Z,12Z,15Z,18Z,21Z)-Tetracosapentaenoyl-CoA => (6Z,9Z,12Z,15Z,18Z,21Z)-Tetracosahexaenoyl-CoA. (9Z,12Z,15Z,18Z,21Z)-Tetracosapentaenoyl-CoA + 2 Ferrocytochrome b5 + Oxygen + 2 H+ <=> (6Z,9Z,12Z,15Z,18Z,21Z)-Tetracosahexaenoyl-CoA + 2 Ferricytochrome b5 + 2 H2O (R11110, EC 1.14.19.3). Catalysed by acyl-CoA 6-desaturase (Delta-6 desaturase): FADS2.
* (9Z,12Z,15Z,18Z)-Tetracosatetraenoyl-CoA => (6Z,9Z,12Z,15Z,18Z)-Tetracosapentaenoyl-CoA. (9Z,12Z,15Z,18Z)-Tetracosatetraenoyl-CoA + 2 Ferrocytochrome b5 + Oxygen + 2 H+ <=> (6Z,9Z,12Z,15Z,18Z)-Tetracosapentaenoyl-CoA + 2 Ferricytochrome b5 + 2 H2O (R11111, EC 1.14.19.3). Catalysed by acyl-CoA 6-desaturase (Delta-6 desaturase): FADS2.
* Icosenoyl-CoA => (8Z,11Z)-Icosadienoyl-CoA. Icosenoyl-CoA + 2 Ferrocytochrome b5 + Oxygen + 2 H+ <=> (8Z,11Z)-Icosadienoyl-CoA + 2 Ferricytochrome b5 + 2 H2O (R12168, EC 1.14.19.3). Catalysed by acyl-CoA 6-desaturase (Delta-6 desaturase): FADS2.
* (8Z,11Z)-Icosadienoyl-CoA => (5Z,8Z,11Z)-Icosatrienoyl-CoA. (8Z,11Z)-Icosadienoyl-CoA + 2 Ferrocytochrome b5 + Oxygen + 2 H+ <=> (5Z,8Z,11Z)-Icosatrienoyl-CoA + 2 Ferricytochrome b5 + 2 H2O (R12169, EC 1.14.19.44). Catalysed by acyl-CoA (8-3)-desaturase (Delta-5 desaturase): FADS1 (101136185).
* (11Z,14Z,17Z)-Icosatrienoyl-CoA => (8Z,11Z,14Z,17Z)-Icosatetraenoyl-CoA. (11Z,14Z,17Z)-Icosatrienoyl-CoA + 2 Ferrocytochrome b5 + Oxygen + 2 H+ <=> (8Z,11Z,14Z,17Z)-Icosatetraenoyl-CoA + 2 Ferricytochrome b5 + 2 H2O (R12170, EC 1.14.19.3). Catalysed by acyl-CoA 6-desaturase (Delta-6 desaturase): FADS2.
* (8Z,11Z,14Z,17Z)-Icosatetraenoyl-CoA => (5Z,8Z,11Z,14Z,17Z)-Icosapentaenoyl-CoA. (8Z,11Z,14Z,17Z)-Icosatetraenoyl-CoA + 2 Ferrocytochrome b5 + Oxygen + 2 H+ <=> (5Z,8Z,11Z,14Z,17Z)-Icosapentaenoyl-CoA + 2 Ferricytochrome b5 + 2 H2O (R11060, EC 1.14.19.44). Catalysed by acyl-CoA (8-3)-desaturase (Delta-5 desaturase): FADS1.
* (11Z,14Z)-Icosadienoyl-CoA => 8,11,14-Eicosatrienoyl-CoA. (11Z,14Z)-Icosadienoyl-CoA + 2 Ferrocytochrome b5 + Oxygen + 2 H+ <=> 8,11,14-Eicosatrienoyl-CoA + 2 Ferricytochrome b5 + 2 H2O (R12171, EC 1.14.19.3). Catalysed by acyl-CoA 6-desaturase (Delta-6 desaturase): FADS2.
* 8,11,14-Eicosatrienoyl-CoA => Arachidonyl-CoA. 8,11,14-Eicosatrienoyl-CoA + 2 Ferrocytochrome b5 + Oxygen + 2 H+ <=> Arachidonyl-CoA + 2 Ferricytochrome b5 + 2 H2O (R11059, EC 1.14.19.44). Catalysed by acyl-CoA (8-3)-desaturase (Delta-5 desaturase): FADS1.
* Malonate => Malonyl-CoA. ATP + Malonate + CoA <=> AMP + Diphosphate + Malonyl-CoA (R12300, EC 6.2.1.76, 6.2.1.-). Catalysed by malonyl-CoA/methylmalonyl-CoA synthetase: ACSF3 (101148664).

Other genes on the map:
* ELOVL2 (101140898): elongation of very long chain fatty acids protein 2 [K10205; EC 2.3.1.199]
* ELOVL5 (101124844): elongation of very long chain fatty acids protein 5 isoform X1 [K10244; EC 2.3.1.199]
* ELOVL1 (101152434): elongation of very long chain fatty acids protein 1 [K10247; EC 2.3.1.199]
* ELOVL3 (101130310): elongation of very long chain fatty acids protein 3 [K10248; EC 2.3.1.199]
* ELOVL4 (101129175): elongation of very long chain fatty acids protein 4 [K10249; EC 2.3.1.199]
* ELOVL7 (101154080): elongation of very long chain fatty acids protein 7 isoform X1 [K10250; EC 2.3.1.199]
* HSD17B8 (101143846): estradiol 17-beta-dehydrogenase 8 [K13370; EC 1.1.1.62, 1.1.1.239]

Modules complete in this genome:
* beta-Oxidation, acyl-CoA synthesis (M00086)
* Fatty acid elongation in endoplasmic reticulum (M00415)
* Fatty acid biosynthesis, initiation (M00082)
* Fatty acid biosynthesis, elongation (M00083)
* Fatty acid elongation in mitochondria (M00085)
* beta-Oxidation (M00087)
* beta-Oxidation, peroxisome, VLCFA (M00861)
* Fatty acid biosynthesis in mitochondria, animals (M00873)
